A KEGG organism pathway
Organism: Bacillus anthracis A0248 (Prokaryotes > Bacteria > Bacilli > Bacillus)
Derived from the reference map by orthology, which does not show that the pathway is active here.

## Reaction sequence 1
Step 1: L-Methionine => S-Adenosyl-L-methionine. Orthophosphate + Diphosphate + S-Adenosyl-L-methionine <=> ATP + L-Methionine + H2O (R00177, EC 2.5.1.6). Catalysed by S-adenosylmethionine synthetase: metK (BAA_5031).
Step 2: S-Adenosyl-L-methionine => S-Adenosylmethioninamine. S-Adenosyl-L-methionine + H+ <=> S-Adenosylmethioninamine + CO2 (R00178, EC 4.1.1.50). Catalysed by S-adenosylmethionine decarboxylase: speD1 (BAA_4836), speD2 (BAA_5474).
Step 3: S-Adenosylmethioninamine => 5'-Methylthioadenosine. S-Adenosylmethioninamine + Putrescine <=> 5'-Methylthioadenosine + Spermidine (R01920, EC 2.5.1.16). Catalysed by spermidine synthase: BAA_5473, speE (BAA_5644).
Step 4: 5'-Methylthioadenosine => 5-Methylthio-D-ribose. 5'-Methylthioadenosine + H2O <=> Adenine + 5-Methylthio-D-ribose (R01401, EC 3.2.2.9). Catalysed by adenosylhomocysteine nucleosidase: BAA_2623, BAA_4622.
Step 5: 5-Methylthio-D-ribose => S-Methyl-5-thio-D-ribose 1-phosphate. ATP + 5-Methylthio-D-ribose <=> ADP + S-Methyl-5-thio-D-ribose 1-phosphate (R04143, EC 2.7.1.100). Catalysed by 5-methylthioribose kinase: BAA_0403, BAA_4273.
* Alternative to steps 4-5: 5'-Methylthioadenosine => S-Methyl-5-thio-D-ribose 1-phosphate. 5'-Methylthioadenosine + Orthophosphate <=> Adenine + S-Methyl-5-thio-D-ribose 1-phosphate (R01402, EC 2.4.2.28). Catalysed by purine-nucleoside/S-methyl-5'-thioadenosine phosphorylase / adenosine deaminase: BAA_4066.
Step 6: S-Methyl-5-thio-D-ribose 1-phosphate <=> S-Methyl-5-thio-D-ribulose 1-phosphate (R04420, EC 5.3.1.23). Catalysed by methylthioribose-1-phosphate isomerase: mtnA_1 (BAA_0404), mtnA_2 (BAA_4272).
Step 7: S-Methyl-5-thio-D-ribulose 1-phosphate => 2,3-Diketo-5-methylthiopentyl-1-phosphate. S-Methyl-5-thio-D-ribulose 1-phosphate <=> 2,3-Diketo-5-methylthiopentyl-1-phosphate + H2O (R07392, EC 4.2.1.109). Catalysed by methylthioribulose-1-phosphate dehydratase: BAA_4280.
Step 8: 2,3-Diketo-5-methylthiopentyl-1-phosphate <=> 2-Hydroxy-3-keto-5-methylthiopentenyl-1-phosphate (R07393, EC 5.3.2.5). Catalysed by 2,3-diketo-5-methylthiopentyl-1-phosphate enolase: mtnW (BAA_4278).
Step 9: 2-Hydroxy-3-keto-5-methylthiopentenyl-1-phosphate => 1,2-Dihydroxy-5-(methylthio)pent-1-en-3-one. 2-Hydroxy-3-keto-5-methylthiopentenyl-1-phosphate + H2O <=> 1,2-Dihydroxy-5-(methylthio)pent-1-en-3-one + Orthophosphate (R07394, EC 3.1.3.87). Catalysed by 2-hydroxy-3-keto-5-methylthiopentenyl-1-phosphate phosphatase: mtnX (BAA_4279).
Step 10: 1,2-Dihydroxy-5-(methylthio)pent-1-en-3-one => 4-Methylthio-2-oxobutanoic acid. 1,2-Dihydroxy-5-(methylthio)pent-1-en-3-one + Oxygen <=> 4-Methylthio-2-oxobutanoic acid + Formate (R07364, EC 1.13.11.54). Catalysed by 1,2-dihydroxy-3-keto-5-methylthiopentene dioxygenase: BAA_4281.
Step 11: 4-Methylthio-2-oxobutanoic acid <=> L-Methionine. L-Glutamine + 4-Methylthio-2-oxobutanoic acid <=> 2-Oxoglutaramate + L-Methionine (R12507, EC 2.6.1.117). Catalysed by L-glutamine---4-(methylsulfanyl)-2-oxobutanoate aminotransferase: BAA_4276.

## Reaction sequence 2 (genes listed for only part of it)
Step 1: L-Aspartate => 4-Phospho-L-aspartate. ATP + L-Aspartate <=> ADP + 4-Phospho-L-aspartate (R00480, EC 2.7.2.4). Catalysed by aspartate kinase: dapG1 (BAA_1880), dapG2 (BAA_3962).
Step 2: 4-Phospho-L-aspartate => L-Aspartate 4-semialdehyde. L-Aspartate 4-semialdehyde + Orthophosphate + NADP+ <=> 4-Phospho-L-aspartate + NADPH + H+ (R02291, EC 1.2.1.11). Catalysed by aspartate-semialdehyde dehydrogenase: asd1 (BAA_2494), asd2 (BAA_3963).
Step 3: L-Aspartate 4-semialdehyde <=> L-Homoserine. L-Homoserine + NAD+ <=> L-Aspartate 4-semialdehyde + NADH + H+ (R01773, EC 1.1.1.3). Catalysed by homoserine dehydrogenase: hom1 (BAA_2036), BAA_2671, hom2 (BAA_5681). Alternatively: L-Homoserine + NADP+ <=> L-Aspartate 4-semialdehyde + NADPH + H+ (R01775, EC 1.1.1.3). Catalysed by homoserine dehydrogenase: hom1, BAA_2671, hom2.
Step 4: L-Homoserine <=> O-Succinyl-L-homoserine. Succinyl-CoA + L-Homoserine <=> CoA + O-Succinyl-L-homoserine (R01777, EC 2.3.1.46). Catalysed by homoserine O-acetyltransferase/O-succinyltransferase: BAA_4994; homoserine O-succinyltransferase/O-acetyltransferase: metA (BAA_5682).
Step 5: O-Succinyl-L-homoserine => L-Cystathionine. O-Succinyl-L-homoserine + L-Cysteine <=> L-Cystathionine + Succinate (R03260, EC 2.5.1.48). Catalysed by cystathionine gamma-synthase: metI (BAA_4499).
Step 6: From the product of step 3: L-Homoserine => O-Phospho-L-homoserine. ATP + L-Homoserine <=> ADP + O-Phospho-L-homoserine (R01771, EC 2.7.1.39). Catalysed by homoserine kinase: thrB (BAA_2038).
Step 7: O-Phospho-L-homoserine => L-Cystathionine. Reaction R13363. No gene is listed for this step.
Step 8: L-Cystathionine => L-Homocysteine. L-Cystathionine + H2O <=> L-Homocysteine + Ammonia + Pyruvate (R01286, EC 4.4.1.13). Catalysed by cysteine-S-conjugate beta-lyase: BAA_4500; cysteine-S-conjugate beta-lyase: BAA_5174.
Step 9: L-Homocysteine => L-Methionine. 5-Methyltetrahydrofolate + L-Homocysteine <=> Tetrahydrofolate + L-Methionine (R00946, EC 2.1.1.13). Catalysed by 5-methyltetrahydrofolate--homocysteine methyltransferase: metH (BAA_4495); methionine synthase / methylenetetrahydrofolate reductase (NADH): BAA_4496. Alternatively: 5-Methyltetrahydropteroyltri-L-glutamate + L-Homocysteine <=> Tetrahydropteroyltri-L-glutamate + L-Methionine (R04405, EC 2.1.1.14). Catalysed by 5-methyltetrahydropteroyltriglutamate--homocysteine methyltransferase: metE (BAA_4241).

## Reaction sequence 3
Step 1: L-Methionine => S-Adenosyl-L-methionine. Reaction R00177 (metK), as in step 1 of reaction sequence 1.
Step 2: S-Adenosyl-L-methionine <=> S-Adenosyl-L-homocysteine (R10404, EC 2.1.1.-). Catalysed by putative AdoMet-dependent methyltransferase: BAA_4623.
Step 3: S-Adenosyl-L-homocysteine => S-Ribosyl-L-homocysteine. S-Adenosyl-L-homocysteine + H2O <=> S-Ribosyl-L-homocysteine + Adenine (R00194, EC 3.2.2.9). Catalysed by adenosylhomocysteine nucleosidase: BAA_2623, BAA_4622.
Step 4: S-Ribosyl-L-homocysteine => L-Homocysteine. S-Ribosyl-L-homocysteine <=> (S)-4,5-Dihydroxypentane-2,3-dione + L-Homocysteine (R01291, EC 4.4.1.21). Catalysed by S-ribosylhomocysteine lyase: luxS (BAA_5058).
Step 5: L-Homocysteine => L-Cystathionine. O-Acetyl-L-serine + L-Homocysteine <=> L-Cystathionine + Acetate (R10305, EC 2.5.1.134). Catalysed by cystathionine beta-synthase (O-acetyl-L-serine): cysM (BAA_4621).
Step 6: L-Cystathionine <=> L-Cysteine. L-Cystathionine + H2O <=> L-Cysteine + Ammonia + 2-Oxobutanoate (R01001, EC 4.4.1.1). Catalysed by cystathionine gamma-lyase / homocysteine desulfhydrase: BAA_4620.

## Reaction sequence 4
Step 1: L-Serine <=> O-Acetyl-L-serine. L-Serine + Acetyl-CoA <=> O-Acetyl-L-serine + CoA (R00586, EC 2.3.1.30). Catalysed by serine O-acetyltransferase: cysE (BAA_0104).
Step 2: O-Acetyl-L-serine + Hydrogen sulfide => L-Cysteine. O-Acetyl-L-serine + Hydrogen sulfide <=> L-Cysteine + Acetate (R00897, EC 2.5.1.47). Catalysed by cysteine synthase: cysK1 (BAA_0080), cysK2 (BAA_1902).

## Further reactions
* S-Adenosyl-L-methionine => S-Adenosyl-L-homocysteine. S-Adenosyl-L-methionine + DNA cytosine <=> S-Adenosyl-L-homocysteine + 5-Methylcytosine in DNA (R04858, EC 2.1.1.37). Catalysed by DNA (cytosine-5)-methyltransferase 1: BAA_3836.
* L-Methionine => Methanethiol. L-Methionine + H2O <=> Methanethiol + Ammonia + 2-Oxobutanoate (R00654, EC 4.4.1.11). Catalysed by methionine-gamma-lyase: megL (BAA_4918).
* Methanethiol => L-Methionine. O-Acetyl-L-homoserine + Methanethiol <=> L-Methionine + Acetate (R00651, EC 2.5.1.49). Catalysed by O-acetylhomoserine (thiol)-lyase: BAA_5683.
* 4-Methylthio-2-oxobutanoic acid => L-Methionine. L-Methionine + H2O + Oxygen <=> 4-Methylthio-2-oxobutanoic acid + Ammonia + Hydrogen peroxide (R00648, EC 1.4.3.2). Catalysed by L-amino-acid oxidase: BAA_1994, BAA_2089.
* 5'-Methylthioadenosine => 5'-S-Methyl-5'-thioinosine. 5'-Methylthioadenosine + H2O <=> 5'-S-Methyl-5'-thioinosine + Ammonia (R09660, EC 3.5.4.31). Catalysed by 5-methylthioadenosine/S-adenosylhomocysteine deaminase: BAA_1934.
* 1,2-Dihydroxy-5-(methylthio)pent-1-en-3-one => 3-(Methylthio)propanoate. 1,2-Dihydroxy-5-(methylthio)pent-1-en-3-one + Oxygen <=> 3-(Methylthio)propanoate + Formate + CO (R07363, EC 1.13.11.53). Catalysed by 1,2-dihydroxy-3-keto-5-methylthiopentene dioxygenase: BAA_4281.
* S-Inosyl-L-homocysteine => S-Adenosyl-L-homocysteine. S-Adenosyl-L-homocysteine + H2O <=> S-Inosyl-L-homocysteine + Ammonia (R00193, EC 3.5.4.28). Catalysed by 5-methylthioadenosine/S-adenosylhomocysteine deaminase: BAA_1934.
* L-Homoserine => O-Acetyl-L-homoserine. Acetyl-CoA + L-Homoserine <=> CoA + O-Acetyl-L-homoserine (R01776, EC 2.3.1.31). Catalysed by homoserine O-acetyltransferase/O-succinyltransferase: BAA_4994; homoserine O-succinyltransferase/O-acetyltransferase: metA.
* O-Acetyl-L-homoserine => L-Homocysteine. O-Acetyl-L-homoserine + Hydrogen sulfide <=> L-Homocysteine + Acetate (R01287, EC 2.5.1.49). Catalysed by O-acetylhomoserine (thiol)-lyase: BAA_5683.
* O-Acetyl-L-homoserine => L-Homocysteine. O-Acetyl-L-homoserine + Thiosulfate + Thioredoxin + H+ <=> L-Homocysteine + Sulfite + Thioredoxin disulfide + Acetate (R02026). Catalysed by cystathionine gamma-synthase: metI; O-acetylhomoserine (thiol)-lyase: BAA_5683.
* O-Acetyl-L-homoserine => L-Cystathionine. O-Acetyl-L-homoserine + L-Cysteine <=> L-Cystathionine + Acetate (R03217, EC 2.5.1.48). Catalysed by cystathionine gamma-synthase: metI.
* O-Succinyl-L-homoserine => 2-Oxobutanoate. O-Succinyl-L-homoserine + H2O <=> 2-Oxobutanoate + Succinate + Ammonia (R00999, EC 2.5.1.48). Catalysed by cystathionine gamma-synthase: metI.
* 2-Oxobutanoate <=> (S)-2-Aminobutanoate. (S)-2-Aminobutanoate + 2-Oxoglutarate <=> 2-Oxobutanoate + L-Glutamate (R10991, EC 2.6.1.42). Catalysed by branched-chain amino acid aminotransferase: ilvE1 (BAA_1483), ilvE2 (BAA_1918).
* O-Succinyl-L-homoserine => L-Homocysteine. O-Succinyl-L-homoserine + Hydrogen sulfide <=> L-Homocysteine + Succinate (R01288, EC 2.5.1.48). Catalysed by cystathionine gamma-synthase: metI.
* L-Cysteine <=> Pyruvate. L-Cysteine + H2O <=> Hydrogen sulfide + Pyruvate + Ammonia (R00782, EC 4.4.1.1, 4.4.1.13). Catalysed by cysteine-S-conjugate beta-lyase: BAA_4500; cysteine-S-conjugate beta-lyase: BAA_5174; cystathionine gamma-lyase / homocysteine desulfhydrase: BAA_4620.
* 3-Sulfino-L-alanine => 3-Sulfinylpyruvate. 3-Sulfino-L-alanine + 2-Oxoglutarate <=> 3-Sulfinylpyruvate + L-Glutamate (R02619, EC 2.6.1.1). Catalysed by aspartate aminotransferase: aspB (BAA_1635).
* Mercaptopyruvate => 3-Mercaptolactate. 3-Mercaptolactate + NAD+ <=> Mercaptopyruvate + NADH + H+ (R03104, EC 1.1.1.27). Catalysed by L-lactate dehydrogenase: ldh1 (BAA_1993), ldh2 (BAA_5136), ldh3 (BAA_5272).
* Mercaptopyruvate => Pyruvate. Mercaptopyruvate + Thioredoxin <=> Hydrogen sulfide + Pyruvate + Thioredoxin disulfide (R03105, EC 2.8.1.2). Catalysed by thiosulfate/3-mercaptopyruvate sulfurtransferase: BAA_1668.
* L-Cysteine <=> Mercaptopyruvate. L-Cysteine + 2-Oxoglutarate <=> Mercaptopyruvate + Glutamate (R00896, EC 2.6.1.1). Catalysed by aspartate aminotransferase: aspB.
* L-Cysteate <=> 3-Sulfopyruvate. L-Cysteate + 2-Oxoglutarate <=> 3-Sulfopyruvate + L-Glutamate (R02433, EC 2.6.1.1). Catalysed by aspartate aminotransferase: aspB.
* L-Cysteine <=> D-Cysteine (R00903, EC 5.1.1.10). Catalysed by amino-acid racemase: BAA_2285, BAA_5018.
* D-Cysteine => Pyruvate. D-Cysteine + H2O <=> Hydrogen sulfide + Ammonia + Pyruvate (R01874, EC 4.4.1.15). Catalysed by D-cysteine desulfhydrase: BAA_3282.
* L-Cystine => Thiocysteine. L-Cystine + H2O <=> Pyruvate + Ammonia + Thiocysteine (R02408, EC 4.4.1.1, 4.4.1.13). Catalysed by cysteine-S-conjugate beta-lyase: BAA_4500; cysteine-S-conjugate beta-lyase: BAA_5174; cystathionine gamma-lyase / homocysteine desulfhydrase: BAA_4620.
* L-Serine => Dehydroalanine. L-Serine <=> Dehydroalanine + H2O (R00590, EC 4.3.1.17). Catalysed by L-serine dehydratase: sdaAA1 (BAA_3344), sdaAB1 (BAA_3345), sdaAA2 (BAA_4382), sdaAB2 (BAA_4383).
* O-Phospho-L-serine <=> 3-Phosphonooxypyruvate. O-Phospho-L-serine + 2-Oxoglutarate <=> 3-Phosphonooxypyruvate + L-Glutamate (R04173, EC 2.6.1.52). Catalysed by phosphoserine aminotransferase: serC (BAA_3356).
* 3-Phosphonooxypyruvate <=> 3-Phospho-D-glycerate. 3-Phospho-D-glycerate + NAD+ <=> 3-Phosphonooxypyruvate + NADH + H+ (R01513, EC 1.1.1.95). Catalysed by D-3-phosphoglycerate dehydrogenase / 2-oxoglutarate reductase: BAA_3355.
* O-Phospho-L-serine => L-Cysteine. O-Phospho-L-serine + Hydrogen sulfide <=> L-Cysteine + Orthophosphate (R07274, EC 2.5.1.47). Catalysed by cysteine synthase: cysK1, cysK2.
* L-Methionine S-oxide => L-Methionine. L-Methionine + Thioredoxin disulfide + H2O <=> L-Methionine S-oxide + Thioredoxin (R02025, EC 1.8.4.14). Catalysed by L-methionine (R)-S-oxide reductase: BAA_4917.
* (2R)-3-Sulfolactate <=> 3-Sulfopyruvate. (2R)-3-Sulfolactate + NAD+ <=> 3-Sulfopyruvate + NADH + H+ (R07136, EC 1.1.1.37). Catalysed by malate dehydrogenase: mdh (BAA_4848).

## Compounds on the reference map, across all species
S-Adenosyl-L-methionine; S-Adenosyl-L-homocysteine; Pyruvate; L-Alanine; L-Aspartate; Glutathione; Sulfate; L-Serine; L-Methionine; Sulfite; L-Cysteine; 2-Oxobutanoate; L-Homocysteine; 5'-Methylthioadenosine; 3-Phospho-D-glycerate; L-Homoserine; Hydrogen sulfide; Methanethiol; L-Aspartate 4-semialdehyde; L-Cystine; L-Cysteate; 3-Sulfino-L-alanine; D-Cysteine; Mercaptopyruvate; O-Acetyl-L-serine; O-Phospho-L-serine; O-Acetyl-L-homoserine; O-Succinyl-L-homoserine; S-Adenosylmethioninamine; 4-Methylthio-2-oxobutanoic acid; 1-Aminocyclopropane-1-carboxylate; L-Homocystine; Thiocysteine; Dehydroalanine; L-Cystathionine; (S)-2-Aminobutanoate; L-Methionine S-oxide; 4-Phospho-L-aspartate; 5-Methylthio-D-ribose; N-Formylmethionine; 3-Phosphonooxypyruvate; S-Inosyl-L-homocysteine; S-Ribosyl-L-homocysteine; S-Methyl-5-thio-D-ribose 1-phosphate; S-Methyl-5-thio-D-ribulose 1-phosphate; Nicotianamine; Aminoacyl-L-methionine; S-Glutathionyl-L-cysteine; 3-Sulfinylpyruvate; 3-Sulfopyruvate; 3-Mercaptolactate; S-Sulfo-L-cysteine; Ethylene; 3-(Methylthio)propanoate; Sulfur dioxide; 1-Deoxy-D-xylulose 5-phosphate; HSO3-; (S)-3-Sulfolactate; (2R)-3-Sulfolactate; 1,2-Dihydroxy-5-(methylthio)pent-1-en-3-one; 2,3-Diketo-5-methylthiopentyl-1-phosphate; 2-Hydroxy-3-keto-5-methylthiopentenyl-1-phosphate; N-Acyl-L-homoserine lactone; 5'-S-Methyl-5'-thioinosine; gamma-L-Glutamyl-L-2-aminobutyrate; Ophthalmate; S-Methyl-1-thio-D-xylulose 5-phosphate

Name of this pathway: Cysteine and methionine metabolism - Bacillus anthracis A0248
KEGG pathway bai00270
Class: Metabolism > Amino acid metabolism

Cysteine and methionine are sulfur-containing amino acids. Cysteine is synthesized from serine through different pathways in different organism groups. In bacteria and plants, cysteine is converted from serine (via acetylserine) by transfer of hydrogen sulfide. In animals, methionine-derived homocysteine is used as sulfur source and its condensation product with serine (cystathionine) is converted to cysteine. Cysteine is metabolized to pyruvate in multiple routes. Methionine is an essential amino acid, which animals cannot synthesize. In bacteria and plants, methionine is synthesized from aspartate. S-Adenosylmethionine (SAM), synthesized from methionine and ATP, is a methyl group donor in many important transfer reactions including DNA methylation for regulation of gene expression. SAM may also be used to regenerate methionine in the methionine salvage pathway.

## Modules complete in this genome
* Cysteine biosynthesis, serine => cysteine (M00021)
* Methionine salvage pathway (M00034)
* Methionine biosynthesis, aspartate => homoserine => methionine (M00017)
* Cysteine biosynthesis, methionine => cysteine (M00609)

## Related pathways
* Glycolysis / Gluconeogenesis; Alanine, aspartate and glutamate metabolism; Glycine, serine and threonine metabolism; Valine, leucine and isoleucine biosynthesis; Taurine and hypotaurine metabolism; Glutathione metabolism; Pyruvate metabolism; Propanoate metabolism; Pantothenate and CoA biosynthesis; Terpenoid backbone biosynthesis; Sulfur metabolism
